One subsystem of Achromobacter xylosoxidans GCA_025426095.1 (cristalzucsd/Achromobacter_xylosoxidans), a genome-scale metabolic model of Achromobacter xylosoxidans: 256 reactions and 208 genes (part 2 of 2).
The model file names no subsystems; reactions are grouped by the subsystem or pathway that their identifiers have in BiGG, VMH, KEGG or MetaCyc, so a group may be only a fragment of its pathway.

reaction | equation | compartment | EC | gene rule | PMID
2-Acyl-sn-glycero-3-phosphoethanolamine (n-C16:1) transporter via facilitated diffusion (periplasm) | 2-Acyl-sn-glycero-3-phosphoethanolamine (n-C16:1) [periplasm] => 2-Acyl-sn-glycero-3-phosphoethanolamine (n-C16:1) [cytoplasm] | several | - | G_UXL06592__46__1 | -
2-Acyl-sn-glycero-3-phosphoethanolamine (n-C14:1) transporter via facilitated diffusion (periplasm) | 2-Acyl-sn-glycero-3-phosphoethanolamine (n-C14:1) [periplasm] => 2-Acyl-sn-glycero-3-phosphoethanolamine (n-C14:1) [cytoplasm] | several | - | G_UXL06592__46__1 | -
2-Acyl-sn-glycero-3-phosphoethanolamine (n-C18:0) transporter via facilitated diffusion (periplasm) | 2-Acyl-sn-glycero-3-phosphoethanolamine (n-C18:0) [periplasm] => 2-Acyl-sn-glycero-3-phosphoethanolamine (n-C18:0) [cytoplasm] | several | - | G_UXL06592__46__1 | -
2-Acyl-sn-glycero-3-phosphoethanolamine (n-C16:0) transporter via facilitated diffusion (periplasm) | 2-Acyl-sn-glycero-3-phosphoethanolamine (n-C16:0) [periplasm] => 2-Acyl-sn-glycero-3-phosphoethanolamine (n-C16:0) [cytoplasm] | several | - | G_UXL06592__46__1 | -
2-Acyl-sn-glycero-3-phosphoethanolamine (n-C14:0) transporter via facilitated diffusion (periplasm) | 2-Acyl-sn-glycero-3-phosphoethanolamine (n-C14:0) [periplasm] => 2-Acyl-sn-glycero-3-phosphoethanolamine (n-C14:0) [cytoplasm] | several | - | G_UXL06592__46__1 | -
2-Acyl-sn-glycero-3-phosphoglycerol (n-C16:0) transporter via facilitated diffusion (periplasm) | 2-Acyl-sn-glycero-3-phosphoglycerol (n-C16:0) [periplasm] => 2-Acyl-sn-glycero-3-phosphoglycerol (n-C16:0) [cytoplasm] | several | - | G_UXL06592__46__1 | -
2-Acyl-sn-glycero-3-phosphoglycerol (n-C14:0) transporter via facilitated diffusion (periplasm) | 2-Acyl-sn-glycero-3-phosphoglycerol (n-C14:0) [periplasm] => 2-Acyl-sn-glycero-3-phosphoglycerol (n-C14:0) [cytoplasm] | several | - | G_UXL06592__46__1 | -
2-Acyl-sn-glycero-3-phosphoglycerol (n-C18:1) transporter via facilitated diffusion (periplasm) | 2-Acyl-sn-glycero-3-phosphoglycerol (n-C18:1) [periplasm] => 2-Acyl-sn-glycero-3-phosphoglycerol (n-C18:1) [cytoplasm] | several | - | G_UXL06592__46__1 | -
2-Acyl-sn-glycero-3-phosphoglycerol (n-C16:1) transporter via facilitated diffusion (periplasm) | 2-Acyl-sn-glycero-3-phosphoglycerol (n-C16:1) [periplasm] => 2-Acyl-sn-glycero-3-phosphoglycerol (n-C16:1) [cytoplasm] | several | - | G_UXL06592__46__1 | -
2-Acyl-sn-glycero-3-phosphoglycerol (n-C14:1) transporter via facilitated diffusion (periplasm) | 2-Acyl-sn-glycero-3-phosphoglycerol (n-C14:1) [periplasm] => 2-Acyl-sn-glycero-3-phosphoglycerol (n-C14:1) [cytoplasm] | several | - | G_UXL06592__46__1 | -
2-Acyl-sn-glycero-3-phosphoglycerol (n-C18:0) transporter via facilitated diffusion (periplasm) | 2-Acyl-sn-glycero-3-phosphoglycerol (n-C18:0) [periplasm] => 2-Acyl-sn-glycero-3-phosphoglycerol (n-C18:0) [cytoplasm] | several | - | G_UXL06592__46__1 | -
2-Acyl-sn-glycero-3-phosphatidate (n-C12:0) transporter via facilitated diffusion (periplasm) | 2-dodecanoyl-sn-glycerol 3-phosphate [periplasm] => 2-dodecanoyl-sn-glycerol 3-phosphate [cytoplasm] | several | - | G_UXL06592__46__1 | -
2-Acyl-sn-glycero-3-phosphoethanolamine (n-C12:0) transporter via facilitated diffusion (periplasm) | 2-Acyl-sn-glycero-3-phosphoethanolamine (n-C12:0) [periplasm] => 2-Acyl-sn-glycero-3-phosphoethanolamine (n-C12:0) [cytoplasm] | several | - | G_UXL06592__46__1 | -
Xanthosine transport via proton symport (periplasm) | H+ [periplasm] + Xanthosine [periplasm] <=> H+ [cytoplasm] + Xanthosine [cytoplasm] | several | - | G_UXL05192__46__1 | -
L-galactonate transport via proton symport (periplasm) | H+ [periplasm] + L-Galactonate [periplasm] => H+ [cytoplasm] + L-Galactonate [cytoplasm] | several | - | G_UXL04553__46__1 | -
D-galactonate transport via proton symport (periplasm) | H+ [periplasm] + D-Galactonate [periplasm] => H+ [cytoplasm] + D-Galactonate [cytoplasm] | several | - | G_UXL04553__46__1 | -
D-glucarate transport via proton symport, reversible (periplasm) | H+ [periplasm] + D-Glucarate [periplasm] <=> H+ [cytoplasm] + D-Glucarate [cytoplasm] | several | - | G_UXL04553__46__1 | -
D-glycerate transport via proton symport, reversible (periplasm) | H+ [periplasm] + (R)-Glycerate [periplasm] <=> H+ [cytoplasm] + (R)-Glycerate [cytoplasm] | several | - | G_UXL04553__46__1 or G_UXL04553__46__1 | -
D-galactarte transport via proton symport, reversible (periplasm) | H+ [periplasm] + D-Galactarate [periplasm] <=> H+ [cytoplasm] + D-Galactarate [cytoplasm] | several | - | G_UXL04553__46__1 | -
L-ascorbate transport via PEP:Pyr PTS (periplasm) | Phosphoenolpyruvate [cytoplasm] + L-Ascorbate [periplasm] => L-ascorbate-6-phosphate [cytoplasm] + Pyruvate [cytoplasm] | several | - | G_UXL07289__46__1 | -
D-fructose transport via PEP:Pyr PTS (periplasm) | Phosphoenolpyruvate [cytoplasm] + D-Fructose [periplasm] => D-Fructose 1-phosphate [cytoplasm] + Pyruvate [cytoplasm] | several | - | G_UXL07289__46__1 and G_UXL07288__46__1 | -
2-O-alpha-mannosyl-D-glycerate transport via PEP:Pyr PTS (periplasm) | Phosphoenolpyruvate [cytoplasm] + 2(alpha-D-Mannosyl)-D-glycerate [periplasm] => 2(alpha-D-Mannosyl-6-phosphate)-D-glycerate [cytoplasm] + Pyruvate [cytoplasm] | several | - | G_UXL04853__46__1 and G_UXL07289__46__1 | -
Mannitol transport via PEP:Pyr PTS (periplasm) | Phosphoenolpyruvate [cytoplasm] + D-Mannitol [periplasm] => D-Mannitol 1-phosphate [cytoplasm] + Pyruvate [cytoplasm] | several | - | G_UXL07289__46__1 | -
D-glucose transport via PEP:Pyr PTS (periplasm) | Phosphoenolpyruvate [cytoplasm] + D-Glucose [periplasm] => D-Glucose 6-phosphate [cytoplasm] + Pyruvate [cytoplasm] | several | - | G_UXL07289__46__1 | -
N-acetylmuramate transport via PEP:Pyr PTS (periplasm) | Phosphoenolpyruvate [cytoplasm] + N-Acetylmuramate [periplasm] => N-acetylmuramate 6-phosphate [cytoplasm] + Pyruvate [cytoplasm] | several | - | G_UXL07289__46__1 | -
D-mannose transport via PEP:Pyr PTS (periplasm) | D-Mannose [periplasm] + Phosphoenolpyruvate [cytoplasm] => D-Mannose 6-phosphate [cytoplasm] + Pyruvate [cytoplasm] | several | - | G_UXL07289__46__1 | -
Maltose transport via PEP:Pyr PTS (periplasm) | Maltose [periplasm] + Phosphoenolpyruvate [cytoplasm] => Maltose 6'-phosphate [cytoplasm] + Pyruvate [cytoplasm] | several | - | G_UXL07289__46__1 | -
Fructose transport via PEP:Pyr PTS (f6p generating) (periplasm) | Phosphoenolpyruvate [cytoplasm] + D-Fructose [periplasm] => D-Fructose 6-phosphate [cytoplasm] + Pyruvate [cytoplasm] | several | - | G_UXL07289__46__1 | -
D-glucosamine transport via PEP:Pyr PTS (periplasm) | Phosphoenolpyruvate [cytoplasm] + D-Glucosamine [periplasm] => D-Glucosamine 6-phosphate [cytoplasm] + Pyruvate [cytoplasm] | several | - | G_UXL07289__46__1 | -
2-Deoxy-D-glucose transport via PEP:Pyr PTS (periplasm) | Phosphoenolpyruvate [cytoplasm] + 2 Deoxy D glucose [periplasm] => 2 Deoxy D glucose 6 phosphate [cytoplasm] + Pyruvate [cytoplasm] | several | - | G_UXL07289__46__1 | -
Arbutin transport via PEP:Pyr PTS (periplasm) | Phosphoenolpyruvate [cytoplasm] + Arbutin [periplasm] => Arbutin 6-phosphate [cytoplasm] + Pyruvate [cytoplasm] | several | - | G_UXL07289__46__1 | -
1,4-alpha-D-glucan transport via ABC system (periplasm) | 1,4-alpha-D-glucan [periplasm] + ATP [cytoplasm] + H2O [cytoplasm] => H+ [cytoplasm] + ADP [cytoplasm] + Phosphate [cytoplasm] + 1,4-alpha-D-glucan [cytoplasm] | several | - | G_UXL07924__46__1 and G_UXL07926__46__1 | -
Sn-Glycerol 3-phosphate transport via ABC system (periplasm) | ATP [cytoplasm] + H2O [cytoplasm] + Glycerol 3-phosphate [periplasm] => H+ [cytoplasm] + Glycerol 3-phosphate [cytoplasm] + ADP [cytoplasm] + Phosphate [cytoplasm] | several | 3.6.3.20 | G_UXL07927__46__1 and G_UXL07924__46__1 and G_UXL07925__46__1 and G_UXL07926__46__1 | -
Sn-glycerol-3-phosphoglycerol transport via ABC system (periplasm) | ATP [cytoplasm] + H2O [cytoplasm] + Glycerophosphoglycerol [periplasm] => Glycerophosphoglycerol [cytoplasm] + H+ [cytoplasm] + ADP [cytoplasm] + Phosphate [cytoplasm] | several | - | G_UXL07927__46__1 and G_UXL07924__46__1 and G_UXL07925__46__1 and G_UXL07926__46__1 | -
Sn-glycerol-3-phosphoethanolamine transport via ABC system (periplasm) | ATP [cytoplasm] + H2O [cytoplasm] + Sn-Glycero-3-phospho-1-inositol [periplasm] => H+ [cytoplasm] + ADP [cytoplasm] + Phosphate [cytoplasm] + Sn-Glycero-3-phospho-1-inositol [cytoplasm] | several | - | G_UXL07927__46__1 and G_UXL07924__46__1 and G_UXL07925__46__1 and G_UXL07926__46__1 | -
Sn-glycerol-3-phosphoserine transport via ABC system (periplasm) | ATP [cytoplasm] + H2O [cytoplasm] + Glycerophosphoserine [periplasm] => Glycerophosphoserine [cytoplasm] + H+ [cytoplasm] + ADP [cytoplasm] + Phosphate [cytoplasm] | several | - | G_UXL07927__46__1 and G_UXL07924__46__1 and G_UXL07925__46__1 and G_UXL07926__46__1 | -
Sn-Glycerol 2-phosphate transport via ABC system (periplasm) | ATP [cytoplasm] + Glycerol 2-phosphate [periplasm] + H2O [cytoplasm] => H+ [cytoplasm] + ADP [cytoplasm] + Phosphate [cytoplasm] + Glycerol 2-phosphate [cytoplasm] | several | - | G_UXL07927__46__1 and G_UXL07924__46__1 and G_UXL07925__46__1 and G_UXL07926__46__1 | -
Transport of poly-?-1,6-N-acetyl-D-glucosamine (poly-?-1,6-N-acetyl-D-glucosamine synthase) | Poly-?-1,6-N-acetyl-D-glucosamine [cytoplasm] => Poly-?-1,6-N-acetyl-D-glucosamine [periplasm] | several | - | G_UXL07342__46__1 | -
Aerobactin transport via ABC system (periplasm) | ATP [cytoplasm] + Aerobactin [periplasm] + H2O [cytoplasm] => H+ [cytoplasm] + ADP [cytoplasm] + Phosphate [cytoplasm] + Aerobactin [cytoplasm] | several | - | G_UXL04096__46__1 or G_UXL02342__46__1 | -
Methylpshophonic acid abc transporter | Methylphosphonic acid [periplasm] + ATP [cytoplasm] + H2O [cytoplasm] => H+ [cytoplasm] + Methylphosphonic acid [cytoplasm] + ADP [cytoplasm] + Phosphate [cytoplasm] | several | - | G_UXL03964__46__1 and G_UXL03966__46__1 and (G_UXL03965__46__1 or G_UXL03965__46__1) | -
F- efflux transport | Fluoride [cytoplasm] => Fluoride [periplasm] | several | - | G_UXL07248__46__1 | -
Indole transport via proton symport, irreversible (periplasm) | H+ [cytoplasm] + Indole [cytoplasm] => H+ [periplasm] + Indole [periplasm] | several | - | G_UXL07592__46__1 and G_UXL08180__46__1 and G_UXL05680__46__1 | -
L-aspartate transport via ABC system (periplasm) | ATP [cytoplasm] + L-Aspartate [periplasm] + H2O [cytoplasm] => H+ [cytoplasm] + L-Aspartate [cytoplasm] + ADP [cytoplasm] + Phosphate [cytoplasm] | several | 3.6.3.21 | (G_UXL05159__46__1 or G_UXL05704__46__1) and (G_UXL05157__46__1 or G_UXL05702__46__1 or G_UXL02407__46__1 or G_UXL03935__46__1 or G_UXL04641__46__1 or G_UXL04829__46__1) and (G_UXL05158__46__1 or G_UXL05703__46__1 or G_UXL05784__46__1 or G_UXL08034__46__1) and G_UXL05160__46__1 | -
L-glutamate transport via ABC system (periplasm) | ATP [cytoplasm] + H2O [cytoplasm] + L-Glutamate [periplasm] => H+ [cytoplasm] + ADP [cytoplasm] + Phosphate [cytoplasm] + L-Glutamate [cytoplasm] | several | 3.6.3.21 | G_UXL05159__46__1 and G_UXL05157__46__1 and G_UXL05158__46__1 and G_UXL05160__46__1 | -
Na+/Propionate symporter (periplasm) | Sodium [periplasm] + Propionate (n-C3:0) [periplasm] => Propionate (n-C3:0) [cytoplasm] + Sodium [cytoplasm] | several | - | G_UXL03079__46__1 | -
L-histidine transport via ABC system (periplasm) | L-Histidine [periplasm] + ATP [cytoplasm] + H2O [cytoplasm] => H+ [cytoplasm] + ADP [cytoplasm] + Phosphate [cytoplasm] + L-Histidine [cytoplasm] | several | 3.6.3.21 | (G_UXL03058__46__1 and G_UXL08290__46__1) or G_UXL04112__46__1 or G_UXL04113__46__1 | -
Deoxyinosine transport in via proton symport (periplasm) | Deoxyinosine [periplasm] + H+ [periplasm] => H+ [cytoplasm] + Deoxyinosine [cytoplasm] | several | - | G_UXL03202__46__1 | -
3-(3-hydroxyphenyl)propionate transport via proton symport, reversible (periplasm) | H+ [periplasm] + 3-(3-hydroxy-phenyl)propionate [periplasm] <=> H+ [cytoplasm] + 3-(3-hydroxy-phenyl)propionate [cytoplasm] | several | - | G_UXL03861__46__1 | -
3-hydroxycinnamic acid transport via proton symport, reversible (periplasm) | H+ [periplasm] + 3-hydroxycinnamic acid [periplasm] <=> H+ [cytoplasm] + 3-hydroxycinnamic acid [cytoplasm] | several | - | G_UXL03861__46__1 | -
Thiamine transport via ABC system (periplasm) | ATP [cytoplasm] + H2O [cytoplasm] + Thiamin [periplasm] => H+ [cytoplasm] + ADP [cytoplasm] + Phosphate [cytoplasm] + Thiamin [cytoplasm] | several | - | G_UXL05182__46__1 | -
Adenosylcobalamin transport via ABC system (periplasm) | ATP [cytoplasm] + Adenosylcobalamin [periplasm] + H2O [cytoplasm] => Adenosylcobalamin [cytoplasm] + H+ [cytoplasm] + ADP [cytoplasm] + Phosphate [cytoplasm] | several | - | G_UXL04096__46__1 and G_UXL04095__46__1 | -
Deoxyuridine transport in via proton symport (periplasm) | H+ [periplasm] + Deoxyuridine [periplasm] => Deoxyuridine [cytoplasm] + H+ [cytoplasm] | several | - | G_UXL03157__46__1 | -
Ethanesulfonate transport via ABC system (periplasm) | ATP [cytoplasm] + H2O [cytoplasm] + Ethanesulfonate [periplasm] => H+ [cytoplasm] + ADP [cytoplasm] + Phosphate [cytoplasm] + Ethanesulfonate [cytoplasm] | several | - | G_UXL05519__46__1 and G_UXL05514__46__1 and G_UXL05512__46__1 | -
Guanosine transport out via proton antiport (periplasm) | H+ [periplasm] + Guanosine [cytoplasm] => H+ [cytoplasm] + Guanosine [periplasm] | several | - | G_UXL07518__46__1 | -
D-xylose transport in via proton symport (periplasm) | H+ [periplasm] + D-Xylose [periplasm] => H+ [cytoplasm] + D-Xylose [cytoplasm] | several | - | G_UXL02674__46__1 | -
Na+/Proline-L symporter (periplasm) | Sodium [periplasm] + L-Proline [periplasm] => L-Proline [cytoplasm] + Sodium [cytoplasm] | several | - | G_UXL05460__46__1 | -
Cyanate transport via proton symport (periplasm) | H+ [periplasm] + Cyanate [periplasm] => H+ [cytoplasm] + Cyanate [cytoplasm] | several | - | G_UXL04180__46__1 | -
Autoinducer-2 ABC transporter | (2R,4S)-2-methyl-2,3,3,4-tetrahydroxytetrahydrofuran [periplasm] + ATP [cytoplasm] + H2O [cytoplasm] => H+ [cytoplasm] + (2R,4S)-2-methyl-2,3,3,4-tetrahydroxytetrahydrofuran [cytoplasm] + ADP [cytoplasm] + Phosphate [cytoplasm] | several | - | G_UXL03782__46__1 | -
D-glucose transport via ABC system (periplasm) | ATP [cytoplasm] + H2O [cytoplasm] + D-Glucose [periplasm] => H+ [cytoplasm] + ADP [cytoplasm] + Phosphate [cytoplasm] + D-Glucose [cytoplasm] | several | 3.6.3.17 | G_UXL03782__46__1 and G_UXL08270__46__1 | -
Arsenite efflux via ATP hydrolysis (periplasm) | Arsenite [cytoplasm] + ATP [cytoplasm] + H2O [cytoplasm] => H+ [cytoplasm] + ADP [cytoplasm] + Phosphate [cytoplasm] + Arsenite [periplasm] | several | 3.6.3.16 | G_UXL03684__46__1 | -
D-galactose transport via ABC system (periplasm) | D-Galactose [periplasm] + ATP [cytoplasm] + H2O [cytoplasm] => H+ [cytoplasm] + ADP [cytoplasm] + Phosphate [cytoplasm] + D-Galactose [cytoplasm] | several | 3.6.3.17 | G_UXL08270__46__1 and G_UXL03782__46__1 | -
D-ribose transport via ABC system (periplasm) | ATP [cytoplasm] + D-Ribose [periplasm] + H2O [cytoplasm] => H+ [cytoplasm] + D-Ribose [cytoplasm] + ADP [cytoplasm] + Phosphate [cytoplasm] | several | 3.6.3.17 | G_UXL08270__46__1 and G_UXL03782__46__1 | -
D-allose transport via ABC system (periplasm) | D-Allose [periplasm] + ATP [cytoplasm] + H2O [cytoplasm] => H+ [cytoplasm] + D-Allose [cytoplasm] + ADP [cytoplasm] + Phosphate [cytoplasm] | several | - | G_UXL03782__46__1 | -
D-xylose transport via ABC system (periplasm) | ATP [cytoplasm] + D-Xylose [periplasm] + H2O [cytoplasm] => H+ [cytoplasm] + ADP [cytoplasm] + Phosphate [cytoplasm] + D-Xylose [cytoplasm] | several | - | G_UXL03781__46__1 and G_UXL03782__46__1 and G_UXL08270__46__1 | -
L-xylulose transport in via proton symport (periplasm) | H+ [periplasm] + L-Xylulose [periplasm] => H+ [cytoplasm] + L-Xylulose [cytoplasm] | several | - | G_UXL04401__46__1 and G_UXL07267__46__1 and G_UXL07266__46__1 | -
Cellobiose transport via PEPPyr PTS | Phosphoenolpyruvate [cytoplasm] + Cellobiose [extracellular] => 6-Phospho-beta-D-glucosyl-(1,4)-D-glucose [cytoplasm] + Pyruvate [cytoplasm] | several | - | G_UXL07289__46__1 and G_UXL04174__46__1 | -
Chitobiose transport via PEP:Pyr PTS (periplasm) | N,N'-diacetylchitobiose [periplasm] + Phosphoenolpyruvate [cytoplasm] => Diacetylchitobiose-6-phosphate [cytoplasm] + Pyruvate [cytoplasm] | several | - | G_UXL07289__46__1 and G_UXL04174__46__1 | -
Allantoin transport in via proton symport (periplasm) | H+ [periplasm] + Allantoin [periplasm] <=> H+ [cytoplasm] + Allantoin [cytoplasm] | several | - | G_UXL08226__46__1 | -
Maltose transport via ABC system (periplasm) | Maltose [periplasm] + ATP [cytoplasm] + H2O [cytoplasm] => H+ [cytoplasm] + Maltose [cytoplasm] + ADP [cytoplasm] + Phosphate [cytoplasm] | several | 3.6.3.19 | G_UXL05210__46__1 and G_UXL05742__46__1 and G_UXL05743__46__1 and G_UXL05792__46__1 and G_UXL05794__46__1 and G_UXL06520__46__1 and G_UXL07122__46__1 and G_UXL07327__46__1 and G_UXL02400__46__1 and G_UXL08053__46__1 and G_UXL07816__46__1 and G_UXL02686__46__1 and G_UXL03879__46__1 and G_UXL03892__46__1 and G_UXL04682__46__1 and G_UXL04683__46__1 | -
Maltohexaose transport via ABC system (periplasm) | ATP [cytoplasm] + H2O [cytoplasm] + Maltohexaose [periplasm] => H+ [cytoplasm] + ADP [cytoplasm] + Phosphate [cytoplasm] + Maltohexaose [cytoplasm] | several | - | G_UXL05210__46__1 and G_UXL05742__46__1 and G_UXL05743__46__1 and G_UXL05792__46__1 and G_UXL05794__46__1 and G_UXL06520__46__1 and G_UXL07122__46__1 and G_UXL07327__46__1 and G_UXL02400__46__1 and G_UXL08053__46__1 and G_UXL07816__46__1 and G_UXL02686__46__1 and G_UXL03879__46__1 and G_UXL03892__46__1 and G_UXL04682__46__1 and G_UXL04683__46__1 | -
Maltotriose transport via ABC system (periplasm) | ATP [cytoplasm] + Maltotriose [periplasm] + H2O [cytoplasm] => H+ [cytoplasm] + ADP [cytoplasm] + Phosphate [cytoplasm] + Maltotriose [cytoplasm] | several | 3.6.3 | G_UXL05210__46__1 and G_UXL05742__46__1 and G_UXL05743__46__1 and G_UXL05792__46__1 and G_UXL05794__46__1 and G_UXL06520__46__1 and G_UXL07122__46__1 and G_UXL07327__46__1 and G_UXL02400__46__1 and G_UXL08053__46__1 and G_UXL07816__46__1 and G_UXL02686__46__1 and G_UXL03879__46__1 and G_UXL03892__46__1 and G_UXL04682__46__1 and G_UXL04683__46__1 | -
Maltotetraose transport via ABC system (periplasm) | Maltotetraose [periplasm] + ATP [cytoplasm] + H2O [cytoplasm] => H+ [cytoplasm] + ADP [cytoplasm] + Phosphate [cytoplasm] + Maltotetraose [cytoplasm] | several | 3.6.3 | G_UXL05210__46__1 and G_UXL05742__46__1 and G_UXL05743__46__1 and G_UXL05792__46__1 and G_UXL05794__46__1 and G_UXL06520__46__1 and G_UXL07122__46__1 and G_UXL07327__46__1 and G_UXL02400__46__1 and G_UXL08053__46__1 and G_UXL07816__46__1 and G_UXL02686__46__1 and G_UXL03879__46__1 and G_UXL03892__46__1 and G_UXL04682__46__1 and G_UXL04683__46__1 | -
3-phenylpropionate transport via proton symport, reversible (periplasm) | Phenylpropanoate [periplasm] + H+ [periplasm] <=> H+ [cytoplasm] + Phenylpropanoate [cytoplasm] | several | - | G_UXL02459__46__1 | -
Shikimate transport in via proton symport (periplasm) | H+ [periplasm] + Shikimate [periplasm] => H+ [cytoplasm] + Shikimate [cytoplasm] | several | - | G_UXL07488__46__1 | -
Methanesulfonate transport via ABC system (periplasm) | ATP [cytoplasm] + H2O [cytoplasm] + Methanesulfonate [periplasm] => H+ [cytoplasm] + ADP [cytoplasm] + Phosphate [cytoplasm] + Methanesulfonate [cytoplasm] | several | - | (G_UXL05519__46__1 and G_UXL05514__46__1 and G_UXL05512__46__1) or G_UXL08052__46__1 or G_UXL08051__46__1 | -
Sulfoacetate transport via ABC system (periplasm) | ATP [cytoplasm] + Sulfoacetate [periplasm] + H2O [cytoplasm] => H+ [cytoplasm] + Sulfoacetate [cytoplasm] + ADP [cytoplasm] + Phosphate [cytoplasm] | several | - | (G_UXL05519__46__1 and G_UXL05514__46__1 and G_UXL05512__46__1) or G_UXL08051__46__1 or G_UXL08052__46__1 | -
Manganese (Mn+2) transport in via proton symport (periplasm) | H+ [periplasm] + Manganese [periplasm] => H+ [cytoplasm] + Manganese [cytoplasm] | several | - | G_UXL03065__46__1 | -
5-Dehydro-D-gluconate transport via proton symport, reversible (periplasm) | H+ [periplasm] + 5-Dehydro-D-gluconate [periplasm] <=> H+ [cytoplasm] + 5-Dehydro-D-gluconate [cytoplasm] | several | - | G_UXL05362__46__1 | -
D-gluconate transport via proton symport, reversible (periplasm) | H+ [periplasm] + D-Gluconate [periplasm] <=> H+ [cytoplasm] + D-Gluconate [cytoplasm] | several | - | G_UXL05362__46__1 | -
D-fructuronate transport via proton symport, reversible (periplasm) | H+ [periplasm] + D-Fructuronate [periplasm] <=> H+ [cytoplasm] + D-Fructuronate [cytoplasm] | several | - | G_UXL05362__46__1 | -
L-idonate transport via proton symport, reversible (periplasm) | H+ [periplasm] + L-Idonate [periplasm] <=> H+ [cytoplasm] + L-Idonate [cytoplasm] | several | 3.6.3 | G_UXL05362__46__1 | -
Enterochelin transport (secretion) | H+ [periplasm] + Enterochelin [cytoplasm] => H+ [cytoplasm] + Enterochelin [periplasm] | several | - | G_UXL05307__46__1 | -
Orotate transport via proton symport (2 H) (periplasm) | 2 H+ [periplasm] + Orotate [periplasm] => 2 H+ [cytoplasm] + Orotate [cytoplasm] | several | - | G_UXL04249__46__1 | -
Coprogen transport via ABC system (periplasm) | ATP [cytoplasm] + H2O [cytoplasm] + Coprogen [periplasm] => H+ [cytoplasm] + ADP [cytoplasm] + Phosphate [cytoplasm] + Coprogen [cytoplasm] | several | - | G_UXL04096__46__1 and G_UXL02342__46__1 | -
D-alanyl-D-alanine (DalaDala) transport via ABC system (periplasm) | D-Alanyl-D-alanine [periplasm] + ATP [cytoplasm] + H2O [cytoplasm] => H+ [cytoplasm] + ADP [cytoplasm] + Phosphate [cytoplasm] + D-Alanyl-D-alanine [cytoplasm] | several | - | - | -
D-alanine transport in via proton symport (periplasm) | H+ [periplasm] + D-Alanine [periplasm] => H+ [cytoplasm] + D-Alanine [cytoplasm] | several | - | - | -
L-threonine transport via ABC system (periplasm) | ATP [cytoplasm] + L-Threonine [periplasm] + H2O [cytoplasm] => L-Threonine [cytoplasm] + H+ [cytoplasm] + ADP [cytoplasm] + Phosphate [cytoplasm] | several | - | (G_UXL06943__46__1 or G_UXL07932__46__1 or G_UXL07932__46__1 or G_UXL08187__46__1 or G_UXL03074__46__1 or G_UXL04702__46__1 or G_UXL04734__46__1) and (G_UXL07931__46__1 or G_UXL07864__46__1 or G_UXL03075__46__1 or G_UXL03795__46__1 or G_UXL04701__46__1 or G_UXL04733__46__1) and (G_UXL08197__46__1 or G_UXL03076__46__1 or G_UXL04700__46__1) and (G_UXL03077__46__1 or G_UXL04699__46__1) and (G_UXL07930__46__1 or G_UXL07919__46__1) | -
L-threonine efflux transport via proton antiport (periplasm) | L-Threonine [cytoplasm] + H+ [periplasm] => H+ [cytoplasm] + L-Threonine [periplasm] | several | - | G_UXL04763__46__1 | -
L-threonine reversible transport via proton symport (periplasm) | H+ [periplasm] + L-Threonine [periplasm] => L-Threonine [cytoplasm] + H+ [cytoplasm] | several | - | G_UXL08174__46__1 or G_UXL07685__46__1 | -
Choline transport via ABC system (periplasm) | ATP [cytoplasm] + Choline [periplasm] + H2O [cytoplasm] => H+ [cytoplasm] + Choline [cytoplasm] + ADP [cytoplasm] + Phosphate [cytoplasm] | several | - | G_UXL03789__46__1 and G_UXL03788__46__1 and G_UXL03787__46__1 | -
Choline transport via proton antiport (periplasm) | H+ [periplasm] + Choline [cytoplasm] => H+ [cytoplasm] + Choline [periplasm] | several | - | G_UXL06388__46__1 | -
Choline transport via proton symport (periplasm) | H+ [periplasm] + Choline [periplasm] => H+ [cytoplasm] + Choline [cytoplasm] | several | - | G_UXL06549__46__1 | -
Formate transport via diffusion (cytoplasm to periplasm) | Formate [cytoplasm] => Formate [periplasm] | several | - | - | -
Formate transport via proton symport (uptake only, periplasm) | H+ [periplasm] + Formate [periplasm] => H+ [cytoplasm] + Formate [cytoplasm] | several | - | G_UXL04052__46__1 | -
L-leucine transport via ABC system (periplasm) | ATP [cytoplasm] + H2O [cytoplasm] + L-Leucine [periplasm] => H+ [cytoplasm] + ADP [cytoplasm] + Phosphate [cytoplasm] + L-Leucine [cytoplasm] | several | - | (G_UXL06943__46__1 or G_UXL07932__46__1 or G_UXL07932__46__1 or G_UXL08187__46__1 or G_UXL03074__46__1 or G_UXL04702__46__1 or G_UXL04734__46__1) and (G_UXL07931__46__1 or G_UXL07864__46__1 or G_UXL03075__46__1 or G_UXL03795__46__1 or G_UXL04701__46__1 or G_UXL04733__46__1) and (G_UXL08197__46__1 or G_UXL03076__46__1 or G_UXL04700__46__1) and (G_UXL03077__46__1 or G_UXL04699__46__1) and (G_UXL07930__46__1 or G_UXL07919__46__1) | -
L-leucine transport out via proton antiport (periplasm) | H+ [periplasm] + L-Leucine [cytoplasm] => H+ [cytoplasm] + L-Leucine [periplasm] | several | - | G_UXL03662__46__1 | -
L-methionine transport via ABC system (periplasm) | ATP [cytoplasm] + L-Methionine [periplasm] + H2O [cytoplasm] => H+ [cytoplasm] + ADP [cytoplasm] + L-Methionine [cytoplasm] + Phosphate [cytoplasm] | several | - | ((G_UXL05510__46__1 or G_UXL05518__46__1 or G_UXL06044__46__1 or G_UXL07947__46__1 or G_UXL03218__46__1 or G_UXL04753__46__1 or G_UXL04865__46__1) and (G_UXL05516__46__1 or G_UXL06042__46__1 or G_UXL06042__46__1)) or G_UXL05517__46__1 or G_UXL06043__46__1 or G_UXL03216__46__1 | -
L-methionine tranport out via proton antiport (periplasm) | H+ [periplasm] + L-Methionine [cytoplasm] => H+ [cytoplasm] + L-Methionine [periplasm] | several | - | G_UXL03662__46__1 | -
L-serine via sodium symport (periplasm) | Sodium [periplasm] + L-Serine [periplasm] => L-Serine [cytoplasm] + Sodium [cytoplasm] | several | - | - | -
L-serine export via facilitated transport | L-Serine [cytoplasm] => L-Serine [periplasm] | several | - | G_UXL05162__46__1 | -
L-serine reversible transport via proton symport (periplasm) | H+ [periplasm] + L-Serine [periplasm] => H+ [cytoplasm] + L-Serine [cytoplasm] | several | - | - | -
Glycine betaine transport via ABC system (periplasm) | ATP [cytoplasm] + H2O [cytoplasm] + Glycine betaine [periplasm] => H+ [cytoplasm] + Glycine betaine [cytoplasm] + ADP [cytoplasm] + Phosphate [cytoplasm] | several | - | G_UXL03788__46__1 | -
Glycine betaine transport via proton antiport (periplasm) | Glycine betaine [cytoplasm] + H+ [periplasm] => H+ [cytoplasm] + Glycine betaine [periplasm] | several | - | G_UXL03788__46__1 | -
Glycine betaine transport via proton symport (periplasm) | H+ [periplasm] + Glycine betaine [periplasm] => H+ [cytoplasm] + Glycine betaine [cytoplasm] | several | - | G_UXL06549__46__1 | -
L-cysteine export via facilitated transport | L-Cysteine [cytoplasm] => L-Cysteine [periplasm] | several | - | G_UXL05162__46__1 or G_UXL04886__46__1 or G_UXL05238__46__1 or G_UXL05319__46__1 or G_UXL05345__46__1 or G_UXL05962__46__1 or G_UXL07398__46__1 or G_UXL03248__46__1 or G_UXL03662__46__1 or G_UXL04760__46__1 or G_UXL04815__46__1 or G_UXL04815__46__1 | -
L-cysteine uptake via ABC system (periplasm) | ATP [cytoplasm] + L-Cysteine [periplasm] + H2O [cytoplasm] => H+ [cytoplasm] + ADP [cytoplasm] + Phosphate [cytoplasm] + L-Cysteine [cytoplasm] | several | 3.6.3.21 | G_UXL07133__46__1 and G_UXL04112__46__1 and G_UXL08290__46__1 | -
L-cysteine export via ABC system (cytoplasm to periplasm) | L-Cysteine [cytoplasm] + ATP [cytoplasm] + H2O [cytoplasm] => H+ [cytoplasm] + ADP [cytoplasm] + Phosphate [cytoplasm] + L-Cysteine [periplasm] | several | 3.6.3.21 | G_UXL07512__46__1 and G_UXL04842__46__1 | -
Uracil transport in via proton symport (periplasm) | H+ [periplasm] + Uracil [periplasm] => H+ [cytoplasm] + Uracil [cytoplasm] | several | - | G_UXL03875__46__1 or G_UXL03875__46__1 | -
Uracil export via facillitated diffusion (periplasm) | Uracil [cytoplasm] => Uracil [periplasm] | several | - | - | -
Glutathione export via ABC system (cytoplasm to periplasm) | Reduced glutathione [cytoplasm] + ATP [cytoplasm] + H2O [cytoplasm] => H+ [cytoplasm] + ADP [cytoplasm] + Phosphate [cytoplasm] + Reduced glutathione [periplasm] | several | - | G_UXL04841__46__1 and (G_UXL04842__46__1 or G_UXL04842__46__1) | -
Reduced glutathione via ABC system (periplasm) | ATP [cytoplasm] + H2O [cytoplasm] + Reduced glutathione [periplasm] => H+ [cytoplasm] + Reduced glutathione [cytoplasm] + ADP [cytoplasm] + Phosphate [cytoplasm] | several | - | G_UXL06694__46__1 and G_UXL06693__46__1 and (G_UXL06691__46__1 or G_UXL06691__46__1 or G_UXL06691__46__1 or G_UXL08177__46__1) and G_UXL06692__46__1 | -
L-lysine transport out via proton antiport (cytoplasm to periplasm) | H+ [periplasm] + L-Lysine [cytoplasm] => H+ [cytoplasm] + L-Lysine [periplasm] | several | - | G_UXL03857__46__1 or G_UXL04886__46__1 or G_UXL05238__46__1 or G_UXL05319__46__1 or G_UXL05345__46__1 or G_UXL05962__46__1 or G_UXL07398__46__1 or G_UXL03248__46__1 or G_UXL03662__46__1 or G_UXL04760__46__1 or G_UXL04815__46__1 or G_UXL04815__46__1 | -
L-lysine transport in via proton symport (periplasm) | H+ [periplasm] + L-Lysine [periplasm] => H+ [cytoplasm] + L-Lysine [cytoplasm] | several | - | G_UXL08191__46__1 or G_UXL02502__46__1 | -
L-lysine transport via ABC system (periplasm) | ATP [cytoplasm] + H2O [cytoplasm] + L-Lysine [periplasm] => H+ [cytoplasm] + ADP [cytoplasm] + Phosphate [cytoplasm] + L-Lysine [cytoplasm] | several | 3.6.3.21 | G_UXL03058__46__1 and G_UXL08290__46__1 and G_UXL04112__46__1 | -
L-arginine transport out via proton antiport (cytoplasm to periplasm) | L-Arginine [cytoplasm] + H+ [periplasm] => H+ [cytoplasm] + L-Arginine [periplasm] | several | - | G_UXL03857__46__1 or G_UXL04886__46__1 | -
Arginine/agmatine antiport (periplasm) | Agmatine [cytoplasm] + L-Arginine [periplasm] <=> L-Arginine [cytoplasm] + Agmatine [periplasm] | several | - | G_UXL06132__46__1 | -
L-arginine transport via ABC system (periplasm) | ATP [cytoplasm] + H2O [cytoplasm] + L-Arginine [periplasm] => H+ [cytoplasm] + L-Arginine [cytoplasm] + ADP [cytoplasm] + Phosphate [cytoplasm] | several | 3.6.3.21 | (G_UXL07727__46__1 and G_UXL08290__46__1 and G_UXL04112__46__1) or (G_UXL03058__46__1 and G_UXL08290__46__1 and G_UXL02343__46__1 and G_UXL07727__46__1 and G_UXL08203__46__1) | -
Glycine transport in via proton symport (periplasm) | H+ [periplasm] + Glycine [periplasm] => H+ [cytoplasm] + Glycine [cytoplasm] | several | - | G_UXL06549__46__1 | -
Glycine transport via facillitated diffusion | Glycine [cytoplasm] <=> Glycine [periplasm] | several | - | G_UXL03018__46__1 | -
Spermidine transport out via proton antiport (periplasm) | H+ [periplasm] + Spermidine [cytoplasm] => H+ [cytoplasm] + Spermidine [periplasm] | several | - | G_UXL06388__46__1 | -
Spermidine transport via ABC system (periplasm) | ATP [cytoplasm] + Spermidine [periplasm] + H2O [cytoplasm] => H+ [cytoplasm] + ADP [cytoplasm] + Phosphate [cytoplasm] + Spermidine [cytoplasm] | several | 3.6.3.31 | (G_UXL07044__46__1 and G_UXL07047__46__1 and G_UXL03834__46__1 and G_UXL07046__46__1) or G_UXL03835__46__1 | -
Inosine transport in via proton symport (periplasm) | H+ [periplasm] + Inosine [periplasm] => H+ [cytoplasm] + Inosine [cytoplasm] | several | - | G_UXL05191__46__1 and G_UXL05194__46__1 | -
Inosine transport out via proton antiport (perisplasm) | H+ [periplasm] + Inosine [cytoplasm] => H+ [cytoplasm] + Inosine [periplasm] | several | - | G_UXL07518__46__1 | -

Subsystem: Transport, Inner Membrane